# Glyoxylate and dicarboxylate metabolism - Burkholderia sp. THE68
KEGG pathway burt00630
Organism: Burkholderia sp. THE68 (Prokaryotes > Bacteria > Betaproteobacteria > Burkholderia)
Projected from a reference pathway through KEGG orthologs, so not all of it need apply to this organism.
Only part of this genome's gene assignments is listed here.
Class: Metabolism > Carbohydrate metabolism

[Glyoxylate cycle (module M00012, complete in this genome)]
1. Acetyl-CoA + Oxaloacetate <=> Citrate. Citrate + CoA <=> Acetyl-CoA + H2O + Oxaloacetate (R00351, EC 2.3.3.1, 2.3.3.5). Catalysed by citrate synthase: BTHE68_29500; 2-methylcitrate synthase: BTHE68_51430.
2. Citrate <=> cis-Aconitate. Citrate <=> cis-Aconitate + H2O (R01325, EC 4.2.1.3). Catalysed by aconitate hydratase 2 / 2-methylisocitrate dehydratase: acnB (BTHE68_46080); aconitate hydratase A / 2-methylisocitrate dehydratase: acnA (BTHE68_27510).
3. cis-Aconitate <=> Isocitrate. Isocitrate <=> cis-Aconitate + H2O (R01900, EC 4.2.1.3). Catalysed by aconitate hydratase 2 / 2-methylisocitrate dehydratase: acnB; aconitate hydratase A / 2-methylisocitrate dehydratase: acnA.
4. Isocitrate => Glyoxylate. Reaction R00479.
5. Acetyl-CoA + Glyoxylate <=> (S)-Malate. (S)-Malate + CoA <=> Acetyl-CoA + H2O + Glyoxylate (R00472, EC 2.3.3.9). Catalysed by malate synthase: aceB (BTHE68_10260), glcB_1 (BTHE68_40750), glcB_2 (BTHE68_67060).
6. (S)-Malate <=> Oxaloacetate. (S)-Malate + NAD+ <=> Oxaloacetate + NADH + H+ (R00342, EC 1.1.1.37). Catalysed by malate dehydrogenase: mdh (BTHE68_27560).

[Photorespiration (module M00532, partly present)]
1. D-Ribulose 1,5-bisphosphate => 2-Phosphoglycolate + 3-Phospho-D-glycerate. D-Ribulose 1,5-bisphosphate + Oxygen <=> 3-Phospho-D-glycerate + 2-Phosphoglycolate (R03140, EC 4.1.1.39). Catalysed by ribulose-bisphosphate carboxylase large chain: cbbL (BTHE68_38610); ribulose-bisphosphate carboxylase small chain: BTHE68_38600.
2. 2-Phosphoglycolate => Glycolate. 2-Phosphoglycolate + H2O <=> Glycolate + Orthophosphate (R01334, EC 3.1.3.18). Catalysed by phosphoglycolate phosphatase: BTHE68_17960.
3. Glycolate + Oxygen <=> Glyoxylate + Hydrogen peroxide (R00475, EC 1.1.3.15). Catalysed by glycolate dehydrogenase FAD-linked subunit: BTHE68_59100; glycolate dehydrogenase FAD-binding subunit: glcE_1 (BTHE68_03600), glcE_2 (BTHE68_40710), glcE_3 (BTHE68_59110); glycolate dehydrogenase iron-sulfur subunit: glcF_1 (BTHE68_03590), BTHE68_40730, glcF_2 (BTHE68_59120).
4. Hydrogen peroxide => Oxygen. Reaction R00009.
5. From the product of step 3: Glyoxylate + L-Glutamate => 2-Oxoglutarate + Glycine. Glycine + 2-Oxoglutarate <=> Glyoxylate + L-Glutamate (R00372, EC 2.6.1.44). Catalysed by alanine-glyoxylate transaminase / serine-glyoxylate transaminase / serine-pyruvate transaminase: BTHE68_40390.
Alternative to step 5: Glyoxylate => Glycine. L-Alanine + Glyoxylate <=> Pyruvate + Glycine (R00369, EC 2.6.1.44). Catalysed by alanine-glyoxylate transaminase / serine-glyoxylate transaminase / serine-pyruvate transaminase: BTHE68_40390.
6. Glycine => L-Serine. 5,10-Methylenetetrahydrofolate + Glycine + H2O <=> Tetrahydrofolate + L-Serine (R00945, EC 2.1.2.1). Catalysed by glycine hydroxymethyltransferase: glyA1_1 (BTHE68_20580), glyA1_2 (BTHE68_53120), glyA2 (BTHE68_69680).
7. L-Serine + Glyoxylate <=> Hydroxypyruvate + Glycine (R00588, EC 2.6.1.45). Catalysed by alanine-glyoxylate transaminase / serine-glyoxylate transaminase / serine-pyruvate transaminase: BTHE68_40390.
8. Hydroxypyruvate => D-Glycerate. Reaction R01388 or R01392.
9. D-Glycerate => 3-Phospho-D-glycerate. Reaction R01514.
10. From the product of step 7: Glycine => Ammonia. Glycine + Tetrahydrofolate + NAD+ <=> 5,10-Methylenetetrahydrofolate + Ammonia + CO2 + NADH + H+ (R01221, EC 1.4.1.27). Catalysed by glycine cleavage system P protein (glycine dehydrogenase): gcvP (BTHE68_24920); dihydrolipoyl dehydrogenase: odhL_1 (BTHE68_14960); glycine cleavage system T protein (aminomethyltransferase): gcvT (BTHE68_24940); glycine cleavage system H protein: gcvH (BTHE68_24930).

[Further reactions]
Acetyl-CoA => Acetoacetyl-CoA. 2 Acetyl-CoA <=> CoA + Acetoacetyl-CoA (R00238, EC 2.3.1.9). Catalysed by acetyl-CoA C-acetyltransferase: phbA_1 (BTHE68_14050).
Glyoxylate => 2-Hydroxy-3-oxopropanoate. 2 Glyoxylate <=> 2-Hydroxy-3-oxopropanoate + CO2 (R00013, EC 4.1.1.47). Catalysed by tartronate-semialdehyde synthase: gcl (BTHE68_11720).
Formate <=> CO2. Formate + NAD+ <=> H+ + CO2 + NADH (R00519, EC 1.17.1.9). Catalysed by formate dehydrogenase major subunit: fdsA (BTHE68_18830), fdoG (BTHE68_37200).
Oxalyl-CoA => Formyl-CoA. Oxalyl-CoA <=> Formyl-CoA + CO2 (R01908, EC 4.1.1.8). Catalysed by oxalyl-CoA decarboxylase: oxc (BTHE68_46150).
Formyl-CoA => Oxalyl-CoA + Formate. Formyl-CoA + Oxalate <=> Formate + Oxalyl-CoA (R07290, EC 2.8.3.16). Catalysed by formyl-CoA transferase: frc_1 (BTHE68_28570), frc_2 (BTHE68_46140).
Glycolaldehyde <=> Glycolate. Glycolaldehyde + NAD+ + H2O <=> Glycolate + NADH + H+ (R01333, EC 1.2.1.21). Catalysed by lactaldehyde dehydrogenase / glycolaldehyde dehydrogenase: BTHE68_63850.
Glycolate => Glyoxylate. Glycolate + Acceptor <=> Glyoxylate + Reduced acceptor (R00476, EC 1.1.99.14). Catalysed by glycolate dehydrogenase FAD-linked subunit: BTHE68_59100; glycolate dehydrogenase FAD-binding subunit: glcE_1, glcE_2, glcE_3; glycolate dehydrogenase iron-sulfur subunit: glcF_1, BTHE68_40730, glcF_2.
Hydroxypyruvate <=> 2-Hydroxy-3-oxopropanoate (R01394, EC 5.3.1.22). Catalysed by hydroxypyruvate isomerase: hyi_1 (BTHE68_11710).
D-Glycerate => 2-Phospho-D-glycerate. D-Glycerate + ATP <=> 2-Phospho-D-glycerate + ADP (R08572, EC 2.7.1.165). Catalysed by glycerate 2-kinase: BTHE68_12200, glxK (BTHE68_41040).
(R,R)-Tartaric acid <=> Oxaloacetate. (R,R)-Tartaric acid <=> Oxaloacetate + H2O (R00339, EC 4.2.1.32). Catalysed by L(+)-tartrate dehydratase alpha subunit: ttdA (BTHE68_56170); L(+)-tartrate dehydratase beta subunit: ttdB (BTHE68_56160).
4-Hydroxy-2-oxoglutarate <=> Pyruvate + Glyoxylate (R00470, EC 4.1.3.42). Catalysed by 2-dehydro-3-deoxyphosphogluconate aldolase / (4S)-4-hydroxy-2-oxoglutarate aldolase: eda (BTHE68_20810).
N-Formylderivatives => Formate. N-Formyl-L-glutamate + H2O <=> Formate + L-Glutamate (R00525, EC 3.5.1.68). Catalysed by N-formylglutamate deformylase: hutG (BTHE68_30090).
N-Formylderivatives => Formate. 10-Formyltetrahydrofolate + H2O <=> Formate + Tetrahydrofolate (R00944, EC 3.5.1.10). Catalysed by formyltetrahydrofolate deformylase: purU_1 (BTHE68_02510), purU_2 (BTHE68_26910).
N-Formylderivatives => Formate. L-Formylkynurenine + H2O <=> Formate + L-Kynurenine (R01959, EC 3.5.1.9). Catalysed by arylformamidase: kynB (BTHE68_20440).

[Modules complete in this genome]
Glyoxylate cycle (M00012)
Glycine cleavage system (M00621)
